Degradation of aromatic compounds - Brucella abortus bv. 6 870
KEGG pathway babr01220
Organism: Brucella abortus bv. 6 870 (Prokaryotes > Bacteria > Alphaproteobacteria > Brucella)
Derived from the reference map by orthology, which does not show that the pathway is active here.
Class: Pathway map

Microorganisms are known to be capable of degrading diverse chemical substances including man-made chemicals in the environment that are mostly aromatic compounds. This diagram illustrates combination patterns of reaction modules for biodegradation of aromatic compounds, consisting of three main types of ring dihydroxylation modules, followed by meta- or ortho-cleavage modules, together with an optional preprocessing module for converting methyl group to carboxyl group on the aromatic ring.

Reactions:
* Catechol => 2-Hydroxymuconate semialdehyde. Catechol + Oxygen <=> 2-Hydroxymuconate semialdehyde (R00816, EC 1.13.11.2). Catalysed by catechol 2,3-dioxygenase: DO74_1029.
* 4-Methylcatechol => 2-Hydroxy-5-methyl-cis,cis-muconic semialdehyde. 4-Methylcatechol + Oxygen <=> 2-Hydroxy-5-methyl-cis,cis-muconic semialdehyde (R05295, EC 1.13.11.2). Catalysed by catechol 2,3-dioxygenase: DO74_1029.
* trans-Cinnamate => cis-3-(3-Carboxyethenyl)-3,5-cyclohexadiene-1,2-diol. trans-Cinnamate + Oxygen + NADH + H+ <=> cis-3-(3-Carboxyethenyl)-3,5-cyclohexadiene-1,2-diol + NAD+ (R06783, EC 1.14.12.19). Catalysed by 3-phenylpropionate/trans-cinnamate dioxygenase ferredoxin reductase component: thcD (DO74_2906).
* 2-Hydroxy-5-carboxymethylmuconate semialdehyde => 5-Carboxymethyl-2-hydroxymuconate. 2-Hydroxy-5-carboxymethylmuconate semialdehyde + NAD+ + H2O <=> 5-Carboxymethyl-2-hydroxymuconate + NADH + H+ (R04418, EC 1.2.1.60). Catalysed by 5-carboxymethyl-2-hydroxymuconic-semialdehyde dehydrogenase: hpaE (DO74_2486).
* 5-Carboxymethyl-2-hydroxymuconate <=> 5-Carboxy-2-oxohept-3-enedioate (R04379, EC 5.3.3.10). Catalysed by 5-carboxymethyl-2-hydroxymuconate isomerase: DO74_2485.
* 2-Oxo-2,3-dihydrofuran-5-acetate => 3-Oxoadipate. 2-Oxo-2,3-dihydrofuran-5-acetate + H2O <=> 3-Oxoadipate (R02991, EC 3.1.1.24). Catalysed by 3-oxoadipate enol-lactonase: pcaD (DO74_2986).
* 3,4-Dihydroxybenzoate => 3-Carboxy-cis,cis-muconate. 3,4-Dihydroxybenzoate + Oxygen <=> 3-Carboxy-cis,cis-muconate (R01631, EC 1.13.11.3). Catalysed by protocatechuate 3,4-dioxygenase, alpha subunit: pcaG (DO74_2982); protocatechuate 3,4-dioxygenase, beta subunit: pcaH (DO74_2983).
* 3-Carboxy-cis,cis-muconate => 2-Carboxy-2,5-dihydro-5-oxofuran-2-acetate. 2-Carboxy-2,5-dihydro-5-oxofuran-2-acetate <=> 3-Carboxy-cis,cis-muconate (R03307, EC 5.5.1.2). Catalysed by 3-carboxy-cis,cis-muconate cycloisomerase: pcaB (DO74_2981).
* 2-Carboxy-2,5-dihydro-5-oxofuran-2-acetate => 2-Oxo-2,3-dihydrofuran-5-acetate. 2-Carboxy-2,5-dihydro-5-oxofuran-2-acetate <=> 2-Oxo-2,3-dihydrofuran-5-acetate + CO2 (R03470, EC 4.1.1.44). Catalysed by 4-carboxymuconolactone decarboxylase: pcaC (DO74_2985).
* 4-Hydroxybenzoate => 3,4-Dihydroxybenzoate. 4-Hydroxybenzoate + Oxygen + NADPH + H+ <=> 3,4-Dihydroxybenzoate + NADP+ + H2O (R01298, EC 1.14.13.2). Catalysed by p-hydroxybenzoate 3-monooxygenase: pobA (DO74_2988).
* 2,3-Dihydroxytoluene => 2-Hydroxy-6-keto-2,4-heptadienoate. 2,3-Dihydroxytoluene + Oxygen <=> 2-Hydroxy-6-keto-2,4-heptadienoate (R04089, EC 1.13.11.2). Catalysed by catechol 2,3-dioxygenase: DO74_1029.
* Phenol => 4-Hydroxybenzoate. 4-Hydroxybenzoate <=> Phenol + CO2 (R01238, EC 4.1.1.61). Catalysed by flavin prenyltransferase: DO74_2172.
* 3-Vinylcatechol => 2-Hydroxy-6-oxoocta-2,4,7-trienoate. 3-Vinylcatechol + Oxygen <=> 2-Hydroxy-6-oxoocta-2,4,7-trienoate (R05404, EC 1.13.11.2). Catalysed by catechol 2,3-dioxygenase: DO74_1029.
* Phenylpropanoate => cis-3-(Carboxy-ethyl)-3,5-cyclo-hexadiene-1,2-diol. Phenylpropanoate + Oxygen + NADH + H+ <=> cis-3-(Carboxy-ethyl)-3,5-cyclo-hexadiene-1,2-diol + NAD+ (R06782, EC 1.14.12.19). Catalysed by 3-phenylpropionate/trans-cinnamate dioxygenase ferredoxin reductase component: thcD.
* 1-Hydroxymethylnaphthalene => 1-Naphthaldehyde. 1-Hydroxymethylnaphthalene + NAD+ <=> 1-Naphthaldehyde + NADH + H+ (R06917, EC 1.1.1.1). Catalysed by S-(hydroxymethyl)glutathione dehydrogenase / alcohol dehydrogenase: DO74_1735; alcohol dehydrogenase, propanol-preferring: DO74_1664, DO74_821.
* (2-Naphthyl)methanol => 2-Naphthaldehyde. (2-Naphthyl)methanol + NAD+ <=> 2-Naphthaldehyde + NADH + H+ (R06927, EC 1.1.1.1). Catalysed by S-(hydroxymethyl)glutathione dehydrogenase / alcohol dehydrogenase: DO74_1735; alcohol dehydrogenase, propanol-preferring: DO74_1664, DO74_821.
